One subsystem of AGORA2 Akkermansia sp KLE1798, a genome-scale metabolic model of Akkermansia sp KLE1798, version 2.01: 4 reactions and 13 genes.

- D-Glucose 1-phosphate + H+ + UTP <-> Diphosphate + UDPglucose in the cytosol. UTP-Glucose-1-Phosphate Uridylyltransferase (EC 2.7.7.9), encoded by HMPREF3039_RS10705.
- UDPglucose <-> UDP-D-galactose(2-) in the cytosol. UDPglucose 4-Epimerase (EC 5.1.3.2), encoded by HMPREF3039_RS07235 or HMPREF3039_RS08975.
- H2O + Lactose -> D-Galactose + D-glucose in the cytosol. b-galactosidase (EC 3.2.1.23), encoded by HMPREF3039_RS04425 or HMPREF3039_RS06625 or HMPREF3039_RS09175 or HMPREF3039_RS04720 or HMPREF3039_RS09185 or HMPREF3039_RS09710 or HMPREF3039_RS09055 or HMPREF3039_RS10040 or HMPREF3039_RS09180.
- ATP + D-Galactose -> ADP + D-galactopyranose 1-phosphate + H+ in the cytosol. Galactokinase (EC 2.7.1.6), encoded by HMPREF3039_RS11820.

Genes: HMPREF3039_RS11820, HMPREF3039_RS10705, HMPREF3039_RS04425, HMPREF3039_RS06625, HMPREF3039_RS09175, HMPREF3039_RS04720, HMPREF3039_RS09185, HMPREF3039_RS09710, HMPREF3039_RS09055, HMPREF3039_RS10040, HMPREF3039_RS09180, HMPREF3039_RS07235, HMPREF3039_RS08975

Subsystem: Galactose metabolism